One subsystem of AGORA 1.03 Enterobacter cloacae EcWSU1, a genome-scale metabolic model of Enterobacter cloacae EcWSU1: 14 reactions and 8 genes.

- Glyceraldehyde 3-phosphate + proton + pyruvate → carbon dioxide + 1-deoxy-D-xylulose 5-phosphate in the cytosol. 1-deoxy-D-xylulose 5-phosphate synthase (EC 2.2.1.7), encoded by 1045856.3.peg.911.
- 1-deoxy-D-xylulose 5-phosphate + proton + Nicotinamide adenine dinucleotide phosphate - reduced ⇌ 2-C-methyl-D-erythritol 4-phosphate + Nicotinamide adenine dinucleotide phosphate in the cytosol. 1-deoxy-D-xylulose reductoisomerase, reversible, encoded by g.23417.CDS.377.
- 2-C-methyl-D-erythritol 4-phosphate + CTP + proton → 4-(cytidine 5-diphospho)-2-C-methyl-D-erythritol + Diphosphate in the cytosol. 2-C-methyl-D-erythritol 4-phosphate cytidylyltransferase (EC 2.7.7.60), encoded by g.23417.CDS.3971.
- 4-(cytidine 5-diphospho)-2-C-methyl-D-erythritol + ATP → 2-phospho-4-(cytidine 5-diphospho)-2-C-methyl-D-erythritol + ADP + proton in the cytosol. 4-(cytidine 5-diphospho)-2-C-methyl-D-erythritol kinase (EC 2.7.1.148), encoded by g.23417.CDS.2739.
- 2-phospho-4-(cytidine 5-diphospho)-2-C-methyl-D-erythritol → 2-C-methyl-D-erythritol 2,4-cyclodiphosphate + CMP in the cytosol. 2-C-methyl-D-erythritol 2,4-cyclodiphosphate synthase (EC 4.6.1.12), encoded by g.23417.CDS.3005.
- 2-C-methyl-D-erythritol 2,4-cyclodiphosphate + Nicotinamide adenine dinucleotide - reduced → 1-hydroxy-2-methyl-2-(E)-butenyl 4-diphosphate + Water + Nicotinamide adenine dinucleotide in the cytosol. 2C-methyl-D-erythritol 2,4 cyclodiphosphate dehydratase, encoded by g.23417.CDS.3146.
- 1-hydroxy-2-methyl-2-(E)-butenyl 4-diphosphate + proton + Nicotinamide adenine dinucleotide - reduced → Dimethylallyl diphosphate + Water + Nicotinamide adenine dinucleotide in the cytosol. 1-hydroxy-2-methyl-2-(E)-butenyl 4-diphosphate reductase (dmpp) (EC 1.17.1.2), encoded by g.23417.CDS.502.
- 1-hydroxy-2-methyl-2-(E)-butenyl 4-diphosphate + proton + Nicotinamide adenine dinucleotide phosphate - reduced ⇌ Dimethylallyl diphosphate + Water + Nicotinamide adenine dinucleotide phosphate in the cytosol. 4-hydroxy-3-methylbut-2-enyl diphosphate reductase (NADP), reversible, encoded by g.23417.CDS.502.
- 1-hydroxy-2-methyl-2-(E)-butenyl 4-diphosphate + proton + Nicotinamide adenine dinucleotide - reduced → Water + Isopentenyl diphosphate + Nicotinamide adenine dinucleotide in the cytosol. 1-hydroxy-2-methyl-2-(E)-butenyl 4-diphosphate reductase (ipdp) (EC 1.17.1.2), encoded by g.23417.CDS.502.
- 2-trans,6-trans,10-trans-geranylgeranyl diphosphate(3-) + Isopentenyl diphosphate → all-trans-Pentaprenyl diphosphate + Diphosphate in the cytosol. geranylgeranyltranstransferase (EC 2.5.1.81), encoded by g.23417.CDS.3654.
- Isopentenyl diphosphate + all-trans-Pentaprenyl diphosphate → all-trans-Hexaprenyl diphosphate + Diphosphate in the cytosol. trans-pentaprenyltranstransferase (EC 2.5.1.-), encoded by g.23417.CDS.3654.
- all-trans-Hexaprenyl diphosphate + Isopentenyl diphosphate → all-trans-Heptaprenyl diphosphate + Diphosphate in the cytosol. trans-hexaprenyltranstransferase (EC 2.5.1.-), encoded by g.23417.CDS.3654.
- all-trans-Heptaprenyl diphosphate + Isopentenyl diphosphate → all-trans-Octaprenyl diphosphate + Diphosphate in the cytosol. all-trans-Heptaprenyltransferase, encoded by g.23417.CDS.3654.
- 1-hydroxy-2-methyl-2-(E)-butenyl 4-diphosphate + proton + Nicotinamide adenine dinucleotide phosphate - reduced → Water + Isopentenyl diphosphate + Nicotinamide adenine dinucleotide phosphate in the cytosol. isopentenyl-diphosphateNAD(P)+ oxidoreductase, encoded by g.23417.CDS.502.

Genes: g.23417.CDS.2739, g.23417.CDS.502, g.23417.CDS.377, 1045856.3.peg.911, g.23417.CDS.3654, g.23417.CDS.3146, g.23417.CDS.3005, g.23417.CDS.3971

Subsystem: Terpenoid backbone biosynthesis